One subsystem of EMBL GEMs Staphylococcus haemolyticus JCSC1435, a genome-scale metabolic model of Staphylococcus haemolyticus JCSC1435: 4 reactions and 4 genes.
The model file names no subsystems; reactions are grouped by the subsystem or pathway that their identifiers have in BiGG, VMH, KEGG or MetaCyc, so a group may be only a fragment of its pathway.

- L-Malate + NAD+ => CO2 + NADH + Pyruvate in the cytosol. Malic enzyme (NAD) (EC 1.1.1.39), encoded by WP_011275522.1.
- H2O + Diphosphate => H+ + 2 Phosphate in the cytosol. Inorganic diphosphatase (EC 3.6.1.1), encoded by WP_011274913.1 or WP_011275340.1.
- H2O + Inorganic triphosphate => H+ + Phosphate + Diphosphate in the cytosol. Inorganic triphosphatase (EC 3.6.1.25), encoded by WP_011274913.1.
- ATP + Oxaloacetate => ADP + CO2 + Phosphoenolpyruvate in the cytosol. Phosphoenolpyruvate carboxykinase (EC 4.1.1.49), encoded by WP_011275438.1.

Subsystem: Anaplerotic Reactions